# Phosphatidylethanolamine Biosynthesis PE(22:6(4Z,8Z,10Z,13Z,16Z,19Z)-OH(7)/15:0) (SMP0127602, PW129221)

Organism: Homo sapiens
Category: Metabolic

## Description
Phosphatidylethanolamines (PE) are a class of phospholipids that incorporate a phosphoric acid headgroup into a diacylglycerol backbone. They are the second most abundant phospholipid in eukaryotic cell membranes, and contrary to phosphatidylcholine, it is concentrated with phosphatidylserine in the cell membrane's inner leaflet. In Homo sapiens, there exist two phosphatidylethanolamine biosynthesis pathways. In the visualization, all enzymes that are dark green in colour are membrane-localized. The first pathway synthesizes phosphatidylethanolamine from ethanolamine via the Kennedy pathway. First, the cytosol-localized enzyme choline/ethanolamine kinase catalyzes the conversion of choline into phosphocholine. Second, choline-phosphate cytidylyltransferase, localized to the endoplasmic reticulum membrane, catalyzes the conversion of phosphocholine to CDP-choline. Last, choline/ethanolaminephosphotransferase catalyzes phosphatidylcholine biosynthesis from CDP-choline. It requires either magnesium or manganese ions as cofactors. Phosphatidylethanolamine is also synthesized from phosphatidylserine at the mitochondrial inner membrane by phosphatidylserine decarboxylase. Phosphatidylserine, itself, is synthesized using a base-exchange reaction with phosphatidylcholine. This reaction is catalyzed by phosphatidylserine synthase which is located in the endoplasmic reticulum membrane.

## Reactions among these elements
1. Ethanolamine + Adenosine triphosphate => O-Phosphoethanolamine + Adenosine diphosphate + Hydrogen Ion; catalyst: Choline/ethanolamine kinase (CHKA)
2. Cytidine triphosphate + O-Phosphoethanolamine => Pyrophosphate + CDP-ethanolamine; catalyst: Ethanolamine-phosphate cytidylyltransferase (PCYT2)

## Proteins
Choline/ethanolamine kinase (CHKB, Q9Y259); Ethanolamine-phosphate cytidylyltransferase (PCYT2, Q99447); PhosphatidylSerine SYnthase; Choline/EthanolaminePhosphoTransferase

## Genes in the diagram
CHKA, PTDSS1, PISD, CEPT1

## Metabolites
Adenosine diphosphate; Adenosine triphosphate; Carbon dioxide; CDP-ethanolamine; Choline; Cytidine monophosphate; Cytidine triphosphate; Ethanolamine; Hydrogen Ion; L-Serine; O-Phosphoethanolamine; Phosphatidylcholine; Pyrophosphate

## References
PMID 22791820, PMID 10893425, PMID 19915674, PMID 1618328, PMID 16554811, PMID 15489334, PMID 9083101, PMID 14702039